Pathway: Sulfur cycle - Mannheimia haemolytica M42548
KEGG pathway mhx01320
Organism: Mannheimia haemolytica M42548 (Prokaryotes > Bacteria > other Gammaproteobacteria > Mannheimia)
Projected from a reference pathway through KEGG orthologs, so not all of it need apply to this organism.
Class: Pathway map

Reactions
* Sulfite => Hydrogen sulfide. Hydrogen sulfide + 3 NADP+ + 3 H2O <=> Sulfite + 3 NADPH + 3 H+ (R00858, EC 1.8.1.2). Catalysed by sulfite reductase (NADPH) flavoprotein alpha-component: cysJ (MHH_c04300).
* Hydrogen sulfide => L-Cysteine. O-Acetyl-L-serine + Hydrogen sulfide <=> L-Cysteine + Acetate (R00897, EC 2.5.1.47). Catalysed by cysteine synthase: cysK (MHH_c26340).
* Links Tetrathionate and Thiosulfate. Tetrathionate + 2 e- <=> 2 Thiosulfate (R10150). Catalysed by tetrathionate reductase subunit A: ttrA (MHH_c12810); tetrathionate reductase subunit B: ttrB (MHH_c12830); tetrathionate reductase subunit C: ttrC (MHH_c12820).

Modules complete in this genome
* Cysteine biosynthesis, serine => cysteine (M00021)
